mono-trans, poly-cis decaprenyl phosphate biosynthesis in an organism or community that the file does not name
Subsystem of SGB_021 (petemeng/metagenomics-best-practices), a genome-scale metabolic model of an organism or community that the file does not name. It holds 3 reactions and 1 gene.

1. Isopentenyl-diphosphate delta3-delta2-isomerase (rxn00830_c0), EC 5.3.3.2
   Isopentenyldiphosphate <-> DMAPP  (cytosol)

2. Dimethylallyl-diphosphate:isopentenyl-diphosphate (rxn01213_c0), EC 2.5.1.1
   Isopentenyldiphosphate + DMAPP <-> PPi + H+ + Geranyldiphosphate  (cytosol)
   Genes: SGB_021__k141_7637_4

3. Isopentenyl phosphate isomerase (rxn13773_c0), EC 5.3.3.2
   Isopentenyl phosphate <-> DMAP  (cytosol)